A KEGG organism pathway
Organism: Gordonia sp. NB41Y (Prokaryotes > Bacteria > Actinomycetota > Gordonia)
Projected from a reference pathway through KEGG orthologs, so not all of it need apply to this organism.
Only part of this genome's gene assignments is listed here.

Reactions:
  UDP-N-acetyl-alpha-D-glucosamine => UDP-N-acetyl-3-(1-carboxyvinyl)-D-glucosamine. Phosphoenolpyruvate + UDP-N-acetyl-alpha-D-glucosamine <=> UDP-N-acetyl-3-(1-carboxyvinyl)-D-glucosamine + Orthophosphate (R00660, EC 2.5.1.7). Catalysed by UDP-N-acetylglucosamine 1-carboxyvinyltransferase: murA (Q9K23_03845).

This pathway is Peptidoglycan biosynthesis - Gordonia sp. NB41Y.
KEGG pathway gon00550
Class: Metabolism > Glycan biosynthesis and metabolism
